# Ascorbate and aldarate metabolism - Rhodococcus sp. M8-33
KEGG pathway rhoq00053
Organism: Rhodococcus sp. M8-33 (Prokaryotes > Bacteria > Actinomycetota > Rhodococcus)
Projected from a reference pathway through KEGG orthologs, so not all of it need apply to this organism.
Only part of this genome's gene assignments is listed here.
Class: Metabolism > Carbohydrate metabolism

Reactions
D-Glucuronolactone <=> D-Glucarate. D-Glucuronolactone + NAD+ + 2 H2O <=> D-Glucarate + NADH + H+ (R02957, EC 1.2.1.3). Catalysed by aldehyde dehydrogenase (NAD+): QWW98_12640, QWW98_15055, QWW98_22920, QWW98_23035, QWW98_27640.
2,5-Dioxopentanoate <=> 2-Oxoglutarate. 2,5-Dioxopentanoate + NADP+ + H2O <=> 2-Oxoglutarate + NADPH + H+ (R00264, EC 1.2.1.3). Catalysed by aldehyde dehydrogenase (NAD+): QWW98_12640, QWW98_15055, QWW98_22920, QWW98_23035, QWW98_27640.
